A KEGG organism pathway
Organism: Wolbachia endosymbiont of Ostrinia furnacalis (Prokaryotes > Bacteria > Alphaproteobacteria > Wolbachia)
The steps and any description are KEGG's general ones. This genome's genes are matched to them by orthology.

## Reactions
* Propanoyl-CoA => (S)-Methylmalonyl-CoA. ATP + Propanoyl-CoA + HCO3- <=> ADP + Orthophosphate + (S)-Methylmalonyl-CoA (R01859, EC 6.4.1.3). Catalysed by propionyl-CoA carboxylase alpha subunit: M1L25_000936; propionyl-CoA carboxylase beta subunit: M1L25_000146.
* (Z)-But-2-ene-1,2,3-tricarboxylate <=> (2S,3R)-3-Hydroxybutane-1,2,3-tricarboxylate. (2S,3R)-3-Hydroxybutane-1,2,3-tricarboxylate <=> (Z)-But-2-ene-1,2,3-tricarboxylate + H2O (R04425, EC 4.2.1.99). Catalysed by aconitate hydratase A / 2-methylisocitrate dehydratase: acnA (M1L25_000266).
* Enzyme N6-(dihydrolipoyl)lysine => Enzyme N6-(lipoyl)lysine. Enzyme N6-(dihydrolipoyl)lysine + NAD+ <=> Enzyme N6-(lipoyl)lysine + NADH + H+ (R07618, EC 1.8.1.4). Catalysed by dihydrolipoyl dehydrogenase: lpdA (M1L25_000229), lpdA (M1L25_000508).
* Malonyl-CoA => Acetyl-CoA. Malonyl-CoA <=> Acetyl-CoA + CO2 (R00233, EC 4.1.1.9). Catalysed by malonyl-CoA decarboxylase: M1L25_000374.
* Succinate <=> Succinyl-CoA. ATP + Succinate + CoA <=> ADP + Orthophosphate + Succinyl-CoA (R00405, EC 6.2.1.5). Catalysed by succinyl-CoA synthetase alpha subunit: sucD (M1L25_000955); succinyl-CoA synthetase beta subunit: sucC (M1L25_000956).

Name of this pathway: Propanoate metabolism - Wolbachia endosymbiont of Ostrinia furnacalis
KEGG pathway wex00640
Class: Metabolism > Carbohydrate metabolism
